Water-water cycle in an organism or community that the file does not name (part 8 of 8)
Subsystem of Model Exported from COBRA Toolbox (emilpaulitz/PCM), a genome-scale metabolic model of an organism or community that the file does not name. It holds 491 reactions and 61 genes.

- 2 H2O, water [chloroplast] + 4 H+, proton [chloroplast] + 4 Photon [chloroplast] + 2 Plastoquinone-9 [chloroplast] -> O2, oxygen [chloroplast] + 4 H+, proton [thylakoidLumen] + 2 Plastoquinol-9 [chloroplast]. photosystem II (EC 1.10.3.9), encoded by ATws_4_CG10180 and ATws_4_CG10290 and ATws_4_CG10590 and ATws_4_CG10720 and AtCg00070 and AtCg00080 and AtCg00220 and AtCg00270 and AtCg00300 and AtCg00550 and AtCg00560 and AtCg00570 and AtCg00580 and AtCg00690 and AtCg00700 and ATws_4_1G15590 and ATws_4_1G43070 and ATws_4_1G60760 and ATws_4_1G71530 and ATws_4_2G14110 and ATws_4_2G29430 and ATws_4_3G30190 and ATws_4_4G28450 and ATws_4_5G64980. KEGG R09503.
- 2 H2O, water [chloroplast] + 4 H+, proton [chloroplast] + 4 Photon [chloroplast] + 2 Plastoquinone-9 [chloroplast] -> O2, oxygen [chloroplast] + 4 H+, proton [thylakoidLumen] + 2 Plastoquinol-9 [chloroplast]. photosystem II (EC 1.10.3.9), encoded by ATws_4_CG10290 and ATws_4_CG10720 and ATws_4_CG10820 and ATws_4_CG11260 and AtCg00070 and AtCg00080 and AtCg00220 and AtCg00270 and AtCg00300 and AtCg00550 and AtCg00560 and AtCg00570 and AtCg00580 and AtCg00690 and AtCg00700 and ATws_4_1G15590 and ATws_4_1G43070 and ATws_4_1G60760 and ATws_4_1G71530 and ATws_4_2G14110 and ATws_4_2G29430 and ATws_4_3G30190 and ATws_4_4G28450 and ATws_4_5G64980. KEGG R09503.
- 2 H2O, water [chloroplast] + 4 H+, proton [chloroplast] + 4 Photon [chloroplast] + 2 Plastoquinone-9 [chloroplast] -> O2, oxygen [chloroplast] + 4 H+, proton [thylakoidLumen] + 2 Plastoquinol-9 [chloroplast]. photosystem II (EC 1.10.3.9), encoded by ATws_4_CG10110 and ATws_4_CG10240 and ATws_4_CG10710 and ATws_4_CG10720 and AtCg00070 and AtCg00080 and AtCg00220 and AtCg00270 and AtCg00300 and AtCg00550 and AtCg00560 and AtCg00570 and AtCg00580 and AtCg00690 and AtCg00700 and ATws_4_1G15590 and ATws_4_1G43070 and ATws_4_1G60760 and ATws_4_1G71530 and ATws_4_2G14110 and ATws_4_2G29430 and ATws_4_3G30190 and ATws_4_4G28450 and ATws_4_5G64980. KEGG R09503.
- 2 H2O, water [chloroplast] + 4 H+, proton [chloroplast] + 4 Photon [chloroplast] + 2 Plastoquinone-9 [chloroplast] -> O2, oxygen [chloroplast] + 4 H+, proton [thylakoidLumen] + 2 Plastoquinol-9 [chloroplast]. photosystem II (EC 1.10.3.9), encoded by ATws_4_CG10110 and ATws_4_CG10240 and ATws_4_CG10590 and ATws_4_CG10830 and AtCg00070 and AtCg00080 and AtCg00220 and AtCg00270 and AtCg00300 and AtCg00550 and AtCg00560 and AtCg00570 and AtCg00580 and AtCg00690 and AtCg00700 and ATws_4_1G15590 and ATws_4_1G43070 and ATws_4_1G60760 and ATws_4_1G71530 and ATws_4_2G14110 and ATws_4_2G29430 and ATws_4_3G30190 and ATws_4_4G28450 and ATws_4_5G64980. KEGG R09503.
- 2 H2O, water [chloroplast] + 4 H+, proton [chloroplast] + 4 Photon [chloroplast] + 2 Plastoquinone-9 [chloroplast] -> O2, oxygen [chloroplast] + 4 H+, proton [thylakoidLumen] + 2 Plastoquinol-9 [chloroplast]. photosystem II (EC 1.10.3.9), encoded by ATws_4_CG10030 and ATws_4_CG10290 and ATws_4_CG10710 and ATws_4_CG10720 and AtCg00070 and AtCg00080 and AtCg00220 and AtCg00270 and AtCg00300 and AtCg00550 and AtCg00560 and AtCg00570 and AtCg00580 and AtCg00690 and AtCg00700 and ATws_4_1G15590 and ATws_4_1G43070 and ATws_4_1G60760 and ATws_4_1G71530 and ATws_4_2G14110 and ATws_4_2G29430 and ATws_4_3G30190 and ATws_4_4G28450 and ATws_4_5G64980. KEGG R09503.
- 2 H2O, water [chloroplast] + 4 H+, proton [chloroplast] + 4 Photon [chloroplast] + 2 Plastoquinone-9 [chloroplast] -> O2, oxygen [chloroplast] + 4 H+, proton [thylakoidLumen] + 2 Plastoquinol-9 [chloroplast]. photosystem II (EC 1.10.3.9), encoded by ATws_4_CG10030 and ATws_4_CG10400 and ATws_4_CG10590 and ATws_4_CG10720 and AtCg00070 and AtCg00080 and AtCg00220 and AtCg00270 and AtCg00300 and AtCg00550 and AtCg00560 and AtCg00570 and AtCg00580 and AtCg00690 and AtCg00700 and ATws_4_1G15590 and ATws_4_1G43070 and ATws_4_1G60760 and ATws_4_1G71530 and ATws_4_2G14110 and ATws_4_2G29430 and ATws_4_3G30190 and ATws_4_4G28450 and ATws_4_5G64980. KEGG R09503.
- 2 H2O, water [chloroplast] + 4 H+, proton [chloroplast] + 4 Photon [chloroplast] + 2 Plastoquinone-9 [chloroplast] -> O2, oxygen [chloroplast] + 4 H+, proton [thylakoidLumen] + 2 Plastoquinol-9 [chloroplast]. photosystem II (EC 1.10.3.9), encoded by ATws_4_CG10030 and ATws_4_CG10290 and ATws_4_CG10590 and ATws_4_CG10830 and AtCg00070 and AtCg00080 and AtCg00220 and AtCg00270 and AtCg00300 and AtCg00550 and AtCg00560 and AtCg00570 and AtCg00580 and AtCg00690 and AtCg00700 and ATws_4_1G15590 and ATws_4_1G43070 and ATws_4_1G60760 and ATws_4_1G71530 and ATws_4_2G14110 and ATws_4_2G29430 and ATws_4_3G30190 and ATws_4_4G28450 and ATws_4_5G64980. KEGG R09503.
- 2 H2O, water [chloroplast] + 4 H+, proton [chloroplast] + 4 Photon [chloroplast] + 2 Plastoquinone-9 [chloroplast] -> O2, oxygen [chloroplast] + 4 H+, proton [thylakoidLumen] + 2 Plastoquinol-9 [chloroplast]. photosystem II (EC 1.10.3.9), encoded by ATws_4_CG10180 and ATws_4_CG10240 and ATws_4_CG10590 and ATws_4_CG10720 and AtCg00070 and AtCg00080 and AtCg00220 and AtCg00270 and AtCg00300 and AtCg00550 and AtCg00560 and AtCg00570 and AtCg00580 and AtCg00690 and AtCg00700 and ATws_4_1G15590 and ATws_4_1G43070 and ATws_4_1G60760 and ATws_4_1G71530 and ATws_4_2G14110 and ATws_4_2G29430 and ATws_4_3G30190 and ATws_4_4G28450 and ATws_4_5G64980. KEGG R09503.
- 2 H2O, water [chloroplast] + 4 H+, proton [chloroplast] + 4 Photon [chloroplast] + 2 Plastoquinone-9 [chloroplast] -> O2, oxygen [chloroplast] + 4 H+, proton [thylakoidLumen] + 2 Plastoquinol-9 [chloroplast]. photosystem II (EC 1.10.3.9), encoded by ATws_4_CG10110 and ATws_4_CG10290 and ATws_4_CG10590 and ATws_4_CG10720 and AtCg00070 and AtCg00080 and AtCg00220 and AtCg00270 and AtCg00300 and AtCg00550 and AtCg00560 and AtCg00570 and AtCg00580 and AtCg00690 and AtCg00700 and ATws_4_1G15590 and ATws_4_1G43070 and ATws_4_1G60760 and ATws_4_1G71530 and ATws_4_2G14110 and ATws_4_2G29430 and ATws_4_3G30190 and ATws_4_4G28450 and ATws_4_5G64980. KEGG R09503.
- 2 H2O, water [chloroplast] + 4 H+, proton [chloroplast] + 4 Photon [chloroplast] + 2 Plastoquinone-9 [chloroplast] -> O2, oxygen [chloroplast] + 4 H+, proton [thylakoidLumen] + 2 Plastoquinol-9 [chloroplast]. photosystem II (EC 1.10.3.9), encoded by ATws_4_CG10030 and ATws_4_CG10240 and ATws_4_CG10710 and ATws_4_CG10720 and AtCg00070 and AtCg00080 and AtCg00220 and AtCg00270 and AtCg00300 and AtCg00550 and AtCg00560 and AtCg00570 and AtCg00580 and AtCg00690 and AtCg00700 and ATws_4_1G15590 and ATws_4_1G43070 and ATws_4_1G60760 and ATws_4_1G71530 and ATws_4_2G14110 and ATws_4_2G29430 and ATws_4_3G30190 and ATws_4_4G28450 and ATws_4_5G64980. KEGG R09503.
- 2 H2O, water [chloroplast] + 4 H+, proton [chloroplast] + 4 Photon [chloroplast] + 2 Plastoquinone-9 [chloroplast] -> O2, oxygen [chloroplast] + 4 H+, proton [thylakoidLumen] + 2 Plastoquinol-9 [chloroplast]. photosystem II (EC 1.10.3.9), encoded by ATws_4_CG10030 and ATws_4_CG10240 and ATws_4_CG10590 and ATws_4_CG10830 and AtCg00070 and AtCg00080 and AtCg00220 and AtCg00270 and AtCg00300 and AtCg00550 and AtCg00560 and AtCg00570 and AtCg00580 and AtCg00690 and AtCg00700 and ATws_4_1G15590 and ATws_4_1G43070 and ATws_4_1G60760 and ATws_4_1G71530 and ATws_4_2G14110 and ATws_4_2G29430 and ATws_4_3G30190 and ATws_4_4G28450 and ATws_4_5G64980. KEGG R09503.
- 2 H2O, water [chloroplast] + 4 H+, proton [chloroplast] + 4 Photon [chloroplast] + 2 Plastoquinone-9 [chloroplast] -> O2, oxygen [chloroplast] + 4 H+, proton [thylakoidLumen] + 2 Plastoquinol-9 [chloroplast]. photosystem II (EC 1.10.3.9), encoded by ATws_4_CG10110 and ATws_4_CG10240 and ATws_4_CG10590 and ATws_4_CG10720 and AtCg00070 and AtCg00080 and AtCg00220 and AtCg00270 and AtCg00300 and AtCg00550 and AtCg00560 and AtCg00570 and AtCg00580 and AtCg00690 and AtCg00700 and ATws_4_1G15590 and ATws_4_1G43070 and ATws_4_1G60760 and ATws_4_1G71530 and ATws_4_2G14110 and ATws_4_2G29430 and ATws_4_3G30190 and ATws_4_4G28450 and ATws_4_5G64980. KEGG R09503.
- 2 H2O, water [chloroplast] + 4 H+, proton [chloroplast] + 4 Photon [chloroplast] + 2 Plastoquinone-9 [chloroplast] -> O2, oxygen [chloroplast] + 4 H+, proton [thylakoidLumen] + 2 Plastoquinol-9 [chloroplast]. photosystem II (EC 1.10.3.9), encoded by ATws_4_CG10290 and ATws_4_CG10710 and ATws_4_CG10830 and ATws_4_CG11260 and AtCg00070 and AtCg00080 and AtCg00220 and AtCg00270 and AtCg00300 and AtCg00550 and AtCg00560 and AtCg00570 and AtCg00580 and AtCg00690 and AtCg00700 and ATws_4_1G15590 and ATws_4_1G43070 and ATws_4_1G60760 and ATws_4_1G71530 and ATws_4_2G14110 and ATws_4_2G29430 and ATws_4_3G30190 and ATws_4_4G28450 and ATws_4_5G64980. KEGG R09503.
- 2 H2O, water [chloroplast] + 4 H+, proton [chloroplast] + 4 Photon [chloroplast] + 2 Plastoquinone-9 [chloroplast] -> O2, oxygen [chloroplast] + 4 H+, proton [thylakoidLumen] + 2 Plastoquinol-9 [chloroplast]. photosystem II (EC 1.10.3.9), encoded by ATws_4_CG10030 and ATws_4_CG10290 and ATws_4_CG10590 and ATws_4_CG10720 and AtCg00070 and AtCg00080 and AtCg00220 and AtCg00270 and AtCg00300 and AtCg00550 and AtCg00560 and AtCg00570 and AtCg00580 and AtCg00690 and AtCg00700 and ATws_4_1G15590 and ATws_4_1G43070 and ATws_4_1G60760 and ATws_4_1G71530 and ATws_4_2G14110 and ATws_4_2G29430 and ATws_4_3G30190 and ATws_4_4G28450 and ATws_4_5G64980. KEGG R09503.
- 2 H2O, water [chloroplast] + 4 H+, proton [chloroplast] + 4 Photon [chloroplast] + 2 Plastoquinone-9 [chloroplast] -> O2, oxygen [chloroplast] + 4 H+, proton [thylakoidLumen] + 2 Plastoquinol-9 [chloroplast]. photosystem II (EC 1.10.3.9), encoded by ATws_4_CG10030 and ATws_4_CG10240 and ATws_4_CG10590 and ATws_4_CG10720 and AtCg00070 and AtCg00080 and AtCg00220 and AtCg00270 and AtCg00300 and AtCg00550 and AtCg00560 and AtCg00570 and AtCg00580 and AtCg00690 and AtCg00700 and ATws_4_1G15590 and ATws_4_1G43070 and ATws_4_1G60760 and ATws_4_1G71530 and ATws_4_2G14110 and ATws_4_2G29430 and ATws_4_3G30190 and ATws_4_4G28450 and ATws_4_5G64980. KEGG R09503.
- 2 H2O, water [chloroplast] + 4 H+, proton [chloroplast] + 4 Photon [chloroplast] + 2 Plastoquinone-9 [chloroplast] -> O2, oxygen [chloroplast] + 4 H+, proton [thylakoidLumen] + 2 Plastoquinol-9 [chloroplast]. photosystem II (EC 1.10.3.9), encoded by ATws_4_CG10400 and ATws_4_CG10820 and ATws_4_CG10830 and ATws_4_CG11260 and AtCg00070 and AtCg00080 and AtCg00220 and AtCg00270 and AtCg00300 and AtCg00550 and AtCg00560 and AtCg00570 and AtCg00580 and AtCg00690 and AtCg00700 and ATws_4_1G15590 and ATws_4_1G43070 and ATws_4_1G60760 and ATws_4_1G71530 and ATws_4_2G14110 and ATws_4_2G29430 and ATws_4_3G30190 and ATws_4_4G15270 and ATws_4_5G64980. KEGG R09503.
- 2 H2O, water [chloroplast] + 4 H+, proton [chloroplast] + 4 Photon [chloroplast] + 2 Plastoquinone-9 [chloroplast] -> O2, oxygen [chloroplast] + 4 H+, proton [thylakoidLumen] + 2 Plastoquinol-9 [chloroplast]. photosystem II (EC 1.10.3.9), encoded by ATws_4_CG10400 and ATws_4_CG10720 and ATws_4_CG10820 and ATws_4_CG11260 and AtCg00070 and AtCg00080 and AtCg00220 and AtCg00270 and AtCg00300 and AtCg00550 and AtCg00560 and AtCg00570 and AtCg00580 and AtCg00690 and AtCg00700 and ATws_4_1G15590 and ATws_4_1G43070 and ATws_4_1G60760 and ATws_4_1G71530 and ATws_4_2G14110 and ATws_4_2G29430 and ATws_4_3G30190 and ATws_4_4G15270 and ATws_4_5G64980. KEGG R09503.
- 2 H2O, water [chloroplast] + 4 H+, proton [chloroplast] + 4 Photon [chloroplast] + 2 Plastoquinone-9 [chloroplast] -> O2, oxygen [chloroplast] + 4 H+, proton [thylakoidLumen] + 2 Plastoquinol-9 [chloroplast]. photosystem II (EC 1.10.3.9), encoded by ATws_4_CG10400 and ATws_4_CG10710 and ATws_4_CG10830 and ATws_4_CG11260 and AtCg00070 and AtCg00080 and AtCg00220 and AtCg00270 and AtCg00300 and AtCg00550 and AtCg00560 and AtCg00570 and AtCg00580 and AtCg00690 and AtCg00700 and ATws_4_1G15590 and ATws_4_1G43070 and ATws_4_1G60760 and ATws_4_1G71530 and ATws_4_2G14110 and ATws_4_2G29430 and ATws_4_3G30190 and ATws_4_4G15270 and ATws_4_5G64980. KEGG R09503.
- 2 H2O, water [chloroplast] + 4 H+, proton [chloroplast] + 4 Photon [chloroplast] + 2 Plastoquinone-9 [chloroplast] -> O2, oxygen [chloroplast] + 4 H+, proton [thylakoidLumen] + 2 Plastoquinol-9 [chloroplast]. photosystem II (EC 1.10.3.9), encoded by ATws_4_CG10290 and ATws_4_CG10820 and ATws_4_CG10830 and ATws_4_CG11260 and AtCg00070 and AtCg00080 and AtCg00220 and AtCg00270 and AtCg00300 and AtCg00550 and AtCg00560 and AtCg00570 and AtCg00580 and AtCg00690 and AtCg00700 and ATws_4_1G15590 and ATws_4_1G43070 and ATws_4_1G60760 and ATws_4_1G71530 and ATws_4_2G14110 and ATws_4_2G29430 and ATws_4_3G30190 and ATws_4_4G15270 and ATws_4_5G64980. KEGG R09503.
- 2 H2O, water [chloroplast] + 4 H+, proton [chloroplast] + 4 Photon [chloroplast] + 2 Plastoquinone-9 [chloroplast] -> O2, oxygen [chloroplast] + 4 H+, proton [thylakoidLumen] + 2 Plastoquinol-9 [chloroplast]. photosystem II (EC 1.10.3.9), encoded by ATws_4_CG10240 and ATws_4_CG10820 and ATws_4_CG10830 and ATws_4_CG11260 and AtCg00070 and AtCg00080 and AtCg00220 and AtCg00270 and AtCg00300 and AtCg00550 and AtCg00560 and AtCg00570 and AtCg00580 and AtCg00690 and AtCg00700 and ATws_4_1G15590 and ATws_4_1G43070 and ATws_4_1G60760 and ATws_4_1G71530 and ATws_4_2G14110 and ATws_4_2G29430 and ATws_4_3G30190 and ATws_4_4G15270 and ATws_4_5G64980. KEGG R09503.
- 2 H2O, water [chloroplast] + 4 H+, proton [chloroplast] + 4 Photon [chloroplast] + 2 Plastoquinone-9 [chloroplast] -> O2, oxygen [chloroplast] + 4 H+, proton [thylakoidLumen] + 2 Plastoquinol-9 [chloroplast]. photosystem II (EC 1.10.3.9), encoded by ATws_4_CG10400 and ATws_4_CG10710 and ATws_4_CG10720 and ATws_4_CG11260 and AtCg00070 and AtCg00080 and AtCg00220 and AtCg00270 and AtCg00300 and AtCg00550 and AtCg00560 and AtCg00570 and AtCg00580 and AtCg00690 and AtCg00700 and ATws_4_1G15590 and ATws_4_1G43070 and ATws_4_1G60760 and ATws_4_1G71530 and ATws_4_2G14110 and ATws_4_2G29430 and ATws_4_3G30190 and ATws_4_4G15270 and ATws_4_5G64980. KEGG R09503.
- 2 H2O, water [chloroplast] + 4 H+, proton [chloroplast] + 4 Photon [chloroplast] + 2 Plastoquinone-9 [chloroplast] -> O2, oxygen [chloroplast] + 4 H+, proton [thylakoidLumen] + 2 Plastoquinol-9 [chloroplast]. photosystem II (EC 1.10.3.9), encoded by ATws_4_CG10290 and ATws_4_CG10720 and ATws_4_CG10820 and ATws_4_CG11260 and AtCg00070 and AtCg00080 and AtCg00220 and AtCg00270 and AtCg00300 and AtCg00550 and AtCg00560 and AtCg00570 and AtCg00580 and AtCg00690 and AtCg00700 and ATws_4_1G15590 and ATws_4_1G43070 and ATws_4_1G60760 and ATws_4_1G71530 and ATws_4_2G14110 and ATws_4_2G29430 and ATws_4_3G30190 and ATws_4_4G15270 and ATws_4_5G64980. KEGG R09503.
- 2 H2O, water [chloroplast] + 4 H+, proton [chloroplast] + 4 Photon [chloroplast] + 2 Plastoquinone-9 [chloroplast] -> O2, oxygen [chloroplast] + 4 H+, proton [thylakoidLumen] + 2 Plastoquinol-9 [chloroplast]. photosystem II (EC 1.10.3.9), encoded by ATws_4_CG10290 and ATws_4_CG10710 and ATws_4_CG10830 and ATws_4_CG11260 and AtCg00070 and AtCg00080 and AtCg00220 and AtCg00270 and AtCg00300 and AtCg00550 and AtCg00560 and AtCg00570 and AtCg00580 and AtCg00690 and AtCg00700 and ATws_4_1G15590 and ATws_4_1G43070 and ATws_4_1G60760 and ATws_4_1G71530 and ATws_4_2G14110 and ATws_4_2G29430 and ATws_4_3G30190 and ATws_4_4G15270 and ATws_4_5G64980. KEGG R09503.
- 2 H2O, water [chloroplast] + 4 H+, proton [chloroplast] + 4 Photon [chloroplast] + 2 Plastoquinone-9 [chloroplast] -> O2, oxygen [chloroplast] + 4 H+, proton [thylakoidLumen] + 2 Plastoquinol-9 [chloroplast]. photosystem II (EC 1.10.3.9), encoded by ATws_4_CG10400 and ATws_4_CG10590 and ATws_4_CG10830 and ATws_4_CG11260 and AtCg00070 and AtCg00080 and AtCg00220 and AtCg00270 and AtCg00300 and AtCg00550 and AtCg00560 and AtCg00570 and AtCg00580 and AtCg00690 and AtCg00700 and ATws_4_1G15590 and ATws_4_1G43070 and ATws_4_1G60760 and ATws_4_1G71530 and ATws_4_2G14110 and ATws_4_2G29430 and ATws_4_3G30190 and ATws_4_4G28450 and ATws_4_5G64980. KEGG R09503.
- 2 H2O, water [chloroplast] + 4 H+, proton [chloroplast] + 4 Photon [chloroplast] + 2 Plastoquinone-9 [chloroplast] -> O2, oxygen [chloroplast] + 4 H+, proton [thylakoidLumen] + 2 Plastoquinol-9 [chloroplast]. photosystem II (EC 1.10.3.9), encoded by ATws_4_CG10400 and ATws_4_CG10590 and ATws_4_CG10830 and ATws_4_CG11260 and AtCg00070 and AtCg00080 and AtCg00220 and AtCg00270 and AtCg00300 and AtCg00550 and AtCg00560 and AtCg00570 and AtCg00580 and AtCg00690 and AtCg00700 and ATws_4_1G15590 and ATws_4_1G43070 and ATws_4_1G60760 and ATws_4_1G71530 and ATws_4_2G14110 and ATws_4_2G29430 and ATws_4_3G30190 and ATws_4_4G15270 and ATws_4_5G64980. KEGG R09503.
- 2 H2O, water [chloroplast] + 4 H+, proton [chloroplast] + 4 Photon [chloroplast] + 2 Plastoquinone-9 [chloroplast] -> O2, oxygen [chloroplast] + 4 H+, proton [thylakoidLumen] + 2 Plastoquinol-9 [chloroplast]. photosystem II (EC 1.10.3.9), encoded by ATws_4_CG10240 and ATws_4_CG10720 and ATws_4_CG10820 and ATws_4_CG11260 and AtCg00070 and AtCg00080 and AtCg00220 and AtCg00270 and AtCg00300 and AtCg00550 and AtCg00560 and AtCg00570 and AtCg00580 and AtCg00690 and AtCg00700 and ATws_4_1G15590 and ATws_4_1G43070 and ATws_4_1G60760 and ATws_4_1G71530 and ATws_4_2G14110 and ATws_4_2G29430 and ATws_4_3G30190 and ATws_4_4G15270 and ATws_4_5G64980. KEGG R09503.
- 2 H2O, water [chloroplast] + 4 H+, proton [chloroplast] + 4 Photon [chloroplast] + 2 Plastoquinone-9 [chloroplast] -> O2, oxygen [chloroplast] + 4 H+, proton [thylakoidLumen] + 2 Plastoquinol-9 [chloroplast]. photosystem II (EC 1.10.3.9), encoded by ATws_4_CG10240 and ATws_4_CG10710 and ATws_4_CG10830 and ATws_4_CG11260 and AtCg00070 and AtCg00080 and AtCg00220 and AtCg00270 and AtCg00300 and AtCg00550 and AtCg00560 and AtCg00570 and AtCg00580 and AtCg00690 and AtCg00700 and ATws_4_1G15590 and ATws_4_1G43070 and ATws_4_1G60760 and ATws_4_1G71530 and ATws_4_2G14110 and ATws_4_2G29430 and ATws_4_3G30190 and ATws_4_4G15270 and ATws_4_5G64980. KEGG R09503.
- 2 H2O, water [chloroplast] + 4 H+, proton [chloroplast] + 4 Photon [chloroplast] + 2 Plastoquinone-9 [chloroplast] -> O2, oxygen [chloroplast] + 4 H+, proton [thylakoidLumen] + 2 Plastoquinol-9 [chloroplast]. photosystem II (EC 1.10.3.9), encoded by ATws_4_CG10290 and ATws_4_CG10710 and ATws_4_CG10720 and ATws_4_CG11260 and AtCg00070 and AtCg00080 and AtCg00220 and AtCg00270 and AtCg00300 and AtCg00550 and AtCg00560 and AtCg00570 and AtCg00580 and AtCg00690 and AtCg00700 and ATws_4_1G15590 and ATws_4_1G43070 and ATws_4_1G60760 and ATws_4_1G71530 and ATws_4_2G14110 and ATws_4_2G29430 and ATws_4_3G30190 and ATws_4_4G15270 and ATws_4_5G64980. KEGG R09503.
- 2 H2O, water [chloroplast] + 4 H+, proton [chloroplast] + 4 Photon [chloroplast] + 2 Plastoquinone-9 [chloroplast] -> O2, oxygen [chloroplast] + 4 H+, proton [thylakoidLumen] + 2 Plastoquinol-9 [chloroplast]. photosystem II (EC 1.10.3.9), encoded by ATws_4_CG10400 and ATws_4_CG10590 and ATws_4_CG10720 and ATws_4_CG11260 and AtCg00070 and AtCg00080 and AtCg00220 and AtCg00270 and AtCg00300 and AtCg00550 and AtCg00560 and AtCg00570 and AtCg00580 and AtCg00690 and AtCg00700 and ATws_4_1G15590 and ATws_4_1G43070 and ATws_4_1G60760 and ATws_4_1G71530 and ATws_4_2G14110 and ATws_4_2G29430 and ATws_4_3G30190 and ATws_4_4G15270 and ATws_4_5G64980. KEGG R09503.
- 2 H2O, water [chloroplast] + 4 H+, proton [chloroplast] + 4 Photon [chloroplast] + 2 Plastoquinone-9 [chloroplast] -> O2, oxygen [chloroplast] + 4 H+, proton [thylakoidLumen] + 2 Plastoquinol-9 [chloroplast]. photosystem II (EC 1.10.3.9), encoded by ATws_4_CG10290 and ATws_4_CG10590 and ATws_4_CG10830 and ATws_4_CG11260 and AtCg00070 and AtCg00080 and AtCg00220 and AtCg00270 and AtCg00300 and AtCg00550 and AtCg00560 and AtCg00570 and AtCg00580 and AtCg00690 and AtCg00700 and ATws_4_1G15590 and ATws_4_1G43070 and ATws_4_1G60760 and ATws_4_1G71530 and ATws_4_2G14110 and ATws_4_2G29430 and ATws_4_3G30190 and ATws_4_4G15270 and ATws_4_5G64980. KEGG R09503.
- 2 H2O, water [chloroplast] + 4 H+, proton [chloroplast] + 4 Photon [chloroplast] + 2 Plastoquinone-9 [chloroplast] -> O2, oxygen [chloroplast] + 4 H+, proton [thylakoidLumen] + 2 Plastoquinol-9 [chloroplast]. photosystem II (EC 1.10.3.9), encoded by ATws_4_CG10240 and ATws_4_CG10710 and ATws_4_CG10720 and ATws_4_CG11260 and AtCg00070 and AtCg00080 and AtCg00220 and AtCg00270 and AtCg00300 and AtCg00550 and AtCg00560 and AtCg00570 and AtCg00580 and AtCg00690 and AtCg00700 and ATws_4_1G15590 and ATws_4_1G43070 and ATws_4_1G60760 and ATws_4_1G71530 and ATws_4_2G14110 and ATws_4_2G29430 and ATws_4_3G30190 and ATws_4_4G15270 and ATws_4_5G64980. KEGG R09503.
- 2 H2O, water [chloroplast] + 4 H+, proton [chloroplast] + 4 Photon [chloroplast] + 2 Plastoquinone-9 [chloroplast] -> O2, oxygen [chloroplast] + 4 H+, proton [thylakoidLumen] + 2 Plastoquinol-9 [chloroplast]. photosystem II (EC 1.10.3.9), encoded by ATws_4_CG10240 and ATws_4_CG10590 and ATws_4_CG10830 and ATws_4_CG11260 and AtCg00070 and AtCg00080 and AtCg00220 and AtCg00270 and AtCg00300 and AtCg00550 and AtCg00560 and AtCg00570 and AtCg00580 and AtCg00690 and AtCg00700 and ATws_4_1G15590 and ATws_4_1G43070 and ATws_4_1G60760 and ATws_4_1G71530 and ATws_4_2G14110 and ATws_4_2G29430 and ATws_4_3G30190 and ATws_4_4G15270 and ATws_4_5G64980. KEGG R09503.
- 2 H2O, water [chloroplast] + 4 H+, proton [chloroplast] + 4 Photon [chloroplast] + 2 Plastoquinone-9 [chloroplast] -> O2, oxygen [chloroplast] + 4 H+, proton [thylakoidLumen] + 2 Plastoquinol-9 [chloroplast]. photosystem II (EC 1.10.3.9), encoded by ATws_4_CG10290 and ATws_4_CG10590 and ATws_4_CG10720 and ATws_4_CG11260 and AtCg00070 and AtCg00080 and AtCg00220 and AtCg00270 and AtCg00300 and AtCg00550 and AtCg00560 and AtCg00570 and AtCg00580 and AtCg00690 and AtCg00700 and ATws_4_1G15590 and ATws_4_1G43070 and ATws_4_1G60760 and ATws_4_1G71530 and ATws_4_2G14110 and ATws_4_2G29430 and ATws_4_3G30190 and ATws_4_4G15270 and ATws_4_5G64980. KEGG R09503.
- 2 H2O, water [chloroplast] + 4 H+, proton [chloroplast] + 4 Photon [chloroplast] + 2 Plastoquinone-9 [chloroplast] -> O2, oxygen [chloroplast] + 4 H+, proton [thylakoidLumen] + 2 Plastoquinol-9 [chloroplast]. photosystem II (EC 1.10.3.9), encoded by ATws_4_CG10240 and ATws_4_CG10590 and ATws_4_CG10720 and ATws_4_CG11260 and AtCg00070 and AtCg00080 and AtCg00220 and AtCg00270 and AtCg00300 and AtCg00550 and AtCg00560 and AtCg00570 and AtCg00580 and AtCg00690 and AtCg00700 and ATws_4_1G15590 and ATws_4_1G43070 and ATws_4_1G60760 and ATws_4_1G71530 and ATws_4_2G14110 and ATws_4_2G29430 and ATws_4_3G30190 and ATws_4_4G15270 and ATws_4_5G64980. KEGG R09503.
- 2 H2O, water [chloroplast] + 4 H+, proton [chloroplast] + 4 Photon [chloroplast] + 2 Plastoquinone-9 [chloroplast] -> O2, oxygen [chloroplast] + 4 H+, proton [thylakoidLumen] + 2 Plastoquinol-9 [chloroplast]. photosystem II (EC 1.10.3.9), encoded by ATws_4_CG10240 and ATws_4_CG10720 and ATws_4_CG10820 and ATws_4_CG11260 and AtCg00070 and AtCg00080 and AtCg00220 and AtCg00270 and AtCg00300 and AtCg00550 and AtCg00560 and AtCg00570 and AtCg00580 and AtCg00690 and AtCg00700 and ATws_4_1G15590 and ATws_4_1G43070 and ATws_4_1G60760 and ATws_4_1G71530 and ATws_4_2G14110 and ATws_4_2G29430 and ATws_4_3G30190 and ATws_4_4G28450 and ATws_4_5G64980. KEGG R09503.
- 2 H2O, water [chloroplast] + 4 H+, proton [chloroplast] + 4 Photon [chloroplast] + 2 Plastoquinone-9 [chloroplast] -> O2, oxygen [chloroplast] + 4 H+, proton [thylakoidLumen] + 2 Plastoquinol-9 [chloroplast]. photosystem II (EC 1.10.3.9), encoded by ATws_4_CG10180 and ATws_4_CG10400 and ATws_4_CG10820 and ATws_4_CG10830 and AtCg00070 and AtCg00080 and AtCg00220 and AtCg00270 and AtCg00300 and AtCg00550 and AtCg00560 and AtCg00570 and AtCg00580 and AtCg00690 and AtCg00700 and ATws_4_1G15590 and ATws_4_1G43070 and ATws_4_1G60760 and ATws_4_1G71530 and ATws_4_2G14110 and ATws_4_2G29430 and ATws_4_3G30190 and ATws_4_4G15270 and ATws_4_5G64980. KEGG R09503.
- 2 H2O, water [chloroplast] + 4 H+, proton [chloroplast] + 4 Photon [chloroplast] + 2 Plastoquinone-9 [chloroplast] -> O2, oxygen [chloroplast] + 4 H+, proton [thylakoidLumen] + 2 Plastoquinol-9 [chloroplast]. photosystem II (EC 1.10.3.9), encoded by ATws_4_CG10110 and ATws_4_CG10400 and ATws_4_CG10820 and ATws_4_CG10830 and AtCg00070 and AtCg00080 and AtCg00220 and AtCg00270 and AtCg00300 and AtCg00550 and AtCg00560 and AtCg00570 and AtCg00580 and AtCg00690 and AtCg00700 and ATws_4_1G15590 and ATws_4_1G43070 and ATws_4_1G60760 and ATws_4_1G71530 and ATws_4_2G14110 and ATws_4_2G29430 and ATws_4_3G30190 and ATws_4_4G15270 and ATws_4_5G64980. KEGG R09503.
- 2 H2O, water [chloroplast] + 4 H+, proton [chloroplast] + 4 Photon [chloroplast] + 2 Plastoquinone-9 [chloroplast] -> O2, oxygen [chloroplast] + 4 H+, proton [thylakoidLumen] + 2 Plastoquinol-9 [chloroplast]. photosystem II (EC 1.10.3.9), encoded by ATws_4_CG10180 and ATws_4_CG10400 and ATws_4_CG10720 and ATws_4_CG10820 and AtCg00070 and AtCg00080 and AtCg00220 and AtCg00270 and AtCg00300 and AtCg00550 and AtCg00560 and AtCg00570 and AtCg00580 and AtCg00690 and AtCg00700 and ATws_4_1G15590 and ATws_4_1G43070 and ATws_4_1G60760 and ATws_4_1G71530 and ATws_4_2G14110 and ATws_4_2G29430 and ATws_4_3G30190 and ATws_4_4G15270 and ATws_4_5G64980. KEGG R09503.
- 2 H2O, water [chloroplast] + 4 H+, proton [chloroplast] + 4 Photon [chloroplast] + 2 Plastoquinone-9 [chloroplast] -> O2, oxygen [chloroplast] + 4 H+, proton [thylakoidLumen] + 2 Plastoquinol-9 [chloroplast]. photosystem II (EC 1.10.3.9), encoded by ATws_4_CG10180 and ATws_4_CG10400 and ATws_4_CG10710 and ATws_4_CG10830 and AtCg00070 and AtCg00080 and AtCg00220 and AtCg00270 and AtCg00300 and AtCg00550 and AtCg00560 and AtCg00570 and AtCg00580 and AtCg00690 and AtCg00700 and ATws_4_1G15590 and ATws_4_1G43070 and ATws_4_1G60760 and ATws_4_1G71530 and ATws_4_2G14110 and ATws_4_2G29430 and ATws_4_3G30190 and ATws_4_4G15270 and ATws_4_5G64980. KEGG R09503.
- 2 H2O, water [chloroplast] + 4 H+, proton [chloroplast] + 4 Photon [chloroplast] + 2 Plastoquinone-9 [chloroplast] -> O2, oxygen [chloroplast] + 4 H+, proton [thylakoidLumen] + 2 Plastoquinol-9 [chloroplast]. photosystem II (EC 1.10.3.9), encoded by ATws_4_CG10180 and ATws_4_CG10290 and ATws_4_CG10820 and ATws_4_CG10830 and AtCg00070 and AtCg00080 and AtCg00220 and AtCg00270 and AtCg00300 and AtCg00550 and AtCg00560 and AtCg00570 and AtCg00580 and AtCg00690 and AtCg00700 and ATws_4_1G15590 and ATws_4_1G43070 and ATws_4_1G60760 and ATws_4_1G71530 and ATws_4_2G14110 and ATws_4_2G29430 and ATws_4_3G30190 and ATws_4_4G15270 and ATws_4_5G64980. KEGG R09503.
- 2 H2O, water [chloroplast] + 4 H+, proton [chloroplast] + 4 Photon [chloroplast] + 2 Plastoquinone-9 [chloroplast] -> O2, oxygen [chloroplast] + 4 H+, proton [thylakoidLumen] + 2 Plastoquinol-9 [chloroplast]. photosystem II (EC 1.10.3.9), encoded by ATws_4_CG10030 and ATws_4_CG10400 and ATws_4_CG10820 and ATws_4_CG10830 and AtCg00070 and AtCg00080 and AtCg00220 and AtCg00270 and AtCg00300 and AtCg00550 and AtCg00560 and AtCg00570 and AtCg00580 and AtCg00690 and AtCg00700 and ATws_4_1G15590 and ATws_4_1G43070 and ATws_4_1G60760 and ATws_4_1G71530 and ATws_4_2G14110 and ATws_4_2G29430 and ATws_4_3G30190 and ATws_4_4G15270 and ATws_4_5G64980. KEGG R09503.
- 2 H2O, water [chloroplast] + 4 H+, proton [chloroplast] + 4 Photon [chloroplast] + 2 Plastoquinone-9 [chloroplast] -> O2, oxygen [chloroplast] + 4 H+, proton [thylakoidLumen] + 2 Plastoquinol-9 [chloroplast]. photosystem II (EC 1.10.3.9), encoded by ATws_4_CG10180 and ATws_4_CG10240 and ATws_4_CG10820 and ATws_4_CG10830 and AtCg00070 and AtCg00080 and AtCg00220 and AtCg00270 and AtCg00300 and AtCg00550 and AtCg00560 and AtCg00570 and AtCg00580 and AtCg00690 and AtCg00700 and ATws_4_1G15590 and ATws_4_1G43070 and ATws_4_1G60760 and ATws_4_1G71530 and ATws_4_2G14110 and ATws_4_2G29430 and ATws_4_3G30190 and ATws_4_4G15270 and ATws_4_5G64980. KEGG R09503.
- 2 H2O, water [chloroplast] + 4 H+, proton [chloroplast] + 4 Photon [chloroplast] + 2 Plastoquinone-9 [chloroplast] -> O2, oxygen [chloroplast] + 4 H+, proton [thylakoidLumen] + 2 Plastoquinol-9 [chloroplast]. photosystem II (EC 1.10.3.9), encoded by ATws_4_CG10110 and ATws_4_CG10400 and ATws_4_CG10720 and ATws_4_CG10820 and AtCg00070 and AtCg00080 and AtCg00220 and AtCg00270 and AtCg00300 and AtCg00550 and AtCg00560 and AtCg00570 and AtCg00580 and AtCg00690 and AtCg00700 and ATws_4_1G15590 and ATws_4_1G43070 and ATws_4_1G60760 and ATws_4_1G71530 and ATws_4_2G14110 and ATws_4_2G29430 and ATws_4_3G30190 and ATws_4_4G15270 and ATws_4_5G64980. KEGG R09503.
- 2 H2O, water [chloroplast] + 4 H+, proton [chloroplast] + 4 Photon [chloroplast] + 2 Plastoquinone-9 [chloroplast] -> O2, oxygen [chloroplast] + 4 H+, proton [thylakoidLumen] + 2 Plastoquinol-9 [chloroplast]. photosystem II (EC 1.10.3.9), encoded by ATws_4_CG10110 and ATws_4_CG10400 and ATws_4_CG10710 and ATws_4_CG10830 and AtCg00070 and AtCg00080 and AtCg00220 and AtCg00270 and AtCg00300 and AtCg00550 and AtCg00560 and AtCg00570 and AtCg00580 and AtCg00690 and AtCg00700 and ATws_4_1G15590 and ATws_4_1G43070 and ATws_4_1G60760 and ATws_4_1G71530 and ATws_4_2G14110 and ATws_4_2G29430 and ATws_4_3G30190 and ATws_4_4G15270 and ATws_4_5G64980. KEGG R09503.
- 2 H2O, water [chloroplast] + 4 H+, proton [chloroplast] + 4 Photon [chloroplast] + 2 Plastoquinone-9 [chloroplast] -> O2, oxygen [chloroplast] + 4 H+, proton [thylakoidLumen] + 2 Plastoquinol-9 [chloroplast]. photosystem II (EC 1.10.3.9), encoded by ATws_4_CG10110 and ATws_4_CG10290 and ATws_4_CG10820 and ATws_4_CG10830 and AtCg00070 and AtCg00080 and AtCg00220 and AtCg00270 and AtCg00300 and AtCg00550 and AtCg00560 and AtCg00570 and AtCg00580 and AtCg00690 and AtCg00700 and ATws_4_1G15590 and ATws_4_1G43070 and ATws_4_1G60760 and ATws_4_1G71530 and ATws_4_2G14110 and ATws_4_2G29430 and ATws_4_3G30190 and ATws_4_4G15270 and ATws_4_5G64980. KEGG R09503.
- Nicotinamide adenine dinucleotide - reduced + H+, proton + 2 Monodehydroascorbate -> 2 Ascorbate + Nicotinamide adenine dinucleotide in the chloroplast. NADH:monodehydroascorbate oxidoreductase (EC 1.6.5.4), encoded by ATws_4_1G57200.
- Hydrogen peroxide + Ascorbate -> 2 H2O, water + Dehydroascorbate in the chloroplast. L-ascorbate:hydrogen-peroxide oxidoreductase (EC 1.11.1.11), encoded by ATws_4_1G70040.
- Ascorbate + Dehydroascorbate -> 2 Monodehydroascorbate in the chloroplast. (reversible) (EC 1.11.1.11), encoded by ATws_4_1G70040.
- 2 Monodehydroascorbate -> Ascorbate + Dehydroascorbate in the chloroplast. rxn02280 (EC 1.11.1.11), encoded by ATws_4_1G70040.
- Hydrogen peroxide + Ascorbate -> 2 H2O, water + Dehydroascorbate in the chloroplast. L-ascorbate:hydrogen-peroxide oxidoreductase (EC 1.11.1.11), encoded by ATws_4_4G16310.
- Ascorbate + Dehydroascorbate -> 2 Monodehydroascorbate in the chloroplast. (reversible) (EC 1.11.1.11), encoded by ATws_4_4G16310.
- 2 Monodehydroascorbate -> Ascorbate + Dehydroascorbate in the chloroplast. rxn02280 (EC 1.11.1.11), encoded by ATws_4_4G16310.
- Hydrogen peroxide + 2 Ascorbate -> 2 H2O, water + 2 Monodehydroascorbate in the chloroplast. L-ascorbate peroxidase (EC 1.11.1.11), encoded by ATws_4_1G70040.
- Hydrogen peroxide + 2 Ascorbate -> 2 H2O, water + 2 Monodehydroascorbate in the chloroplast. L-ascorbate peroxidase (EC 1.11.1.11), encoded by ATws_4_4G16310.